SRR9205619.asm1 (Gibbons-Lab/2021_microbiome_course_data): Transport, Outer Membrane Porin (part 2 of 2)
Organism: an organism or community that the file does not name
286 reactions and 9 genes.
The model file names no subsystems; reactions are grouped by the subsystem or pathway that their identifiers have in BiGG, VMH, KEGG or MetaCyc, so a group may be only a fragment of its pathway.

142. Glycine betaine transport via diffusion (extracellular to periplasm)
   Glycine betaine [extracellular space] ⇌ Glycine betaine [periplasm]
   Genes: k141_1872_2 or k141_2199_1 or k141_2250_3 or k141_379_3

143. Glycerol-2-phosphate transport via diffusion (extracellular to periplasm)
   Glycerol 2-phosphate [extracellular space] ⇌ Glycerol 2-phosphate [periplasm]
   Genes: k141_1872_2 or k141_2199_1 or k141_2250_3 or k141_379_3

144. Glycerol-3-phosphate transport via diffusion (extracellular to periplasm)
   Glycerol 3-phosphate [extracellular space] ⇌ Glycerol 3-phosphate [periplasm]
   Genes: k141_1872_2 or k141_2199_1 or k141_2250_3 or k141_379_3

145. D-glycerate transport via diffusion (extracellular to periplasm)
   (R)-Glycerate [extracellular space] ⇌ (R)-Glycerate [periplasm]
   Genes: k141_1872_2 or k141_2199_1 or k141_2250_3 or k141_379_3

146. Glycolate transport via diffusion (extracellular to periplasm)
   Glycolate [extracellular space] ⇌ Glycolate [periplasm]
   Genes: k141_1872_2 or k141_2199_1 or k141_2250_3 or k141_379_3

147. Glycerol transport via diffusion (extracellular to periplasm)
   Glycerol [extracellular space] ⇌ Glycerol [periplasm]
   Genes: k141_1872_2 or k141_2199_1 or k141_2250_3 or k141_379_3

148. Glycine transport via diffusion (extracellular to periplasm)
   Glycine [extracellular space] ⇌ Glycine [periplasm]
   Genes: k141_1872_2 or k141_2199_1 or k141_2250_3 or k141_379_3

149. GMP transport via diffusion (extracellular to periplasm)
   GMP [extracellular space] ⇌ GMP [periplasm]
   Genes: k141_1872_2 or k141_2199_1 or k141_2250_3 or k141_379_3

150. Guanosine transport via diffusion (extracellular to periplasm)
   Guanosine [extracellular space] ⇌ Guanosine [periplasm]
   Genes: k141_1872_2 or k141_2199_1 or k141_2250_3 or k141_379_3

151. Glutathione transport via diffusion (extracellular to periplasm)
   Reduced glutathione [extracellular space] ⇌ Reduced glutathione [periplasm]
   Genes: k141_1872_2 or k141_2199_1 or k141_2250_3 or k141_379_3

152. GTP transport via diffusion (extracellular to periplasm)
   GTP [extracellular space] ⇌ GTP [periplasm]
   Genes: k141_1872_2 or k141_2199_1 or k141_2250_3 or k141_379_3

153. Hydrogen peroxide transport via diffusion (external)
   Hydrogen peroxide [extracellular space] ⇌ Hydrogen peroxide [periplasm]
   Genes: k141_1872_2 or k141_2199_1 or k141_2250_3 or k141_379_3 (can also be spontaneous)

154. H2O transport via diffusion (extracellular to periplasm)
   H2O [extracellular space] ⇌ H2O [periplasm]
   Genes: k141_1872_2 or k141_2199_1 or k141_2250_3 or k141_2457_1 or k141_379_3 (can also be spontaneous)

155. H2s transport via diffusion (extracellular to periplasm)
   Hydrogen sulfide [extracellular space] ⇌ Hydrogen sulfide [periplasm]
   Genes: k141_1872_2 or k141_2199_1 or k141_2250_3 or k141_379_3

156. Hydrogen transport via diffusion (extracellular to periplasm)
   Hydrogen [extracellular space] ⇌ Hydrogen [periplasm]
   Genes: k141_1872_2 or k141_2199_1 or k141_2250_3 or k141_379_3

157. 3-hydroxycinnamic acid transport via diffusion (extracellular to periplasm)
   3-hydroxycinnamic acid [extracellular space] ⇌ 3-hydroxycinnamic acid [periplasm]
   Genes: k141_1872_2 or k141_2199_1 or k141_2250_3 or k141_379_3

158. Mercury (Hg+2) transport via diffusion (extracellular to periplasm)
   Mercury charged 2 [extracellular space] ⇌ Mercury charged 2 [periplasm]
   Genes: k141_1872_2 or k141_2199_1 or k141_2250_3 or k141_379_3

159. L-histidine transport via diffusion (extracellular to periplasm)
   L-Histidine [extracellular space] ⇌ L-Histidine [periplasm]
   Genes: k141_1872_2 or k141_2199_1 or k141_2250_3 or k141_379_3

160. L-homoserine transport via diffusion (extracellular to periplasm)
   L-Homoserine [extracellular space] ⇌ L-Homoserine [periplasm]
   Genes: k141_1872_2 or k141_2199_1 or k141_2250_3 or k141_379_3

161. 3-(3-hydroxyphenyl)propionate transport via diffusion (extracellular to periplasm)
   3-(3-hydroxy-phenyl)propionate [extracellular space] ⇌ 3-(3-hydroxy-phenyl)propionate [periplasm]
   Genes: k141_1872_2 or k141_2199_1 or k141_2250_3 or k141_379_3

162. Hexanoate transport via diffusion (extracellular to periplasm)
   Hexanoate (n-C6:0) [extracellular space] ⇌ Hexanoate (n-C6:0) [periplasm]
   Genes: k141_1872_2 or k141_2199_1 or k141_2250_3 or k141_379_3

163. Hypoxanthine transport via diffusion (extracellular to periplasm)
   Hypoxanthine [extracellular space] ⇌ Hypoxanthine [periplasm]
   Genes: k141_1872_2 or k141_2199_1 or k141_2250_3 or k141_379_3

164. Proton transport via diffusion (extracellular to periplasm)
   H+ [extracellular space] ⇌ H+ [periplasm]
   Genes: k141_1872_2 or k141_2199_1 or k141_2250_3 or k141_379_3

165. Citrate transport via diffusion extracellular to periplasm
   Isocitrate [extracellular space] ⇌ Isocitrate [periplasm]
   Genes: k141_1872_2 or k141_2199_1 or k141_2250_3 or k141_379_3

166. L-idonate transport via diffusion (extracellular to periplasm)
   L-Idonate [extracellular space] ⇌ L-Idonate [periplasm]
   Genes: k141_1872_2 or k141_2199_1 or k141_2250_3 or k141_379_3

167. L-isoleucine transport via diffusion (extracellular to periplasm)
   L-Isoleucine [extracellular space] ⇌ L-Isoleucine [periplasm]
   Genes: k141_1872_2 or k141_2199_1 or k141_2250_3 or k141_379_3

168. IMP transport via diffusion (extracellular to periplasm)
   IMP [extracellular space] ⇌ IMP [periplasm]
   Genes: k141_1872_2 or k141_2199_1 or k141_2250_3 or k141_379_3

169. Indole transport via diffusion (extracellular to periplasm)
   Indole [extracellular space] ⇌ Indole [periplasm]
   Genes: k141_1872_2 or k141_2199_1 or k141_2250_3 or k141_379_3

170. Inositol transport via diffusion (extracellular to periplasm)
   Myo-Inositol [extracellular space] ⇌ Myo-Inositol [periplasm]
   Genes: k141_1872_2 or k141_2199_1 or k141_2250_3 or k141_379_3

171. Isethionate transport via diffusion (extracellular to periplasm)
   Isethionic acid [extracellular space] ⇌ Isethionic acid [periplasm]
   Genes: k141_1872_2 or k141_2199_1 or k141_2250_3 or k141_379_3

172. Potassium transport via diffusion (extracellular to periplasm)
   Potassium [extracellular space] ⇌ Potassium [periplasm]
   Genes: k141_1872_2 or k141_2199_1 or k141_2250_3 or k141_379_3

173. L-alanyl-D-glutamate transport via diffusion (extracellular to periplasm)
   L-alanine-D-glutamate [extracellular space] ⇌ L-alanine-D-glutamate [periplasm]
   Genes: k141_1872_2 or k141_2199_1 or k141_2250_3

174. L-alanyl-L-glutamate transport via diffusion (extracellular to periplasm)
   L-alanine-L-glutamate [extracellular space] ⇌ L-alanine-L-glutamate [periplasm]
   Genes: k141_1872_2 or k141_2199_1 or k141_2250_3

175. Lactose transport via diffusion (extracellular to periplasm)
   Lactose [extracellular space] ⇌ Lactose [periplasm]
   Genes: k141_1872_2 or k141_2199_1 or k141_2250_3 or k141_379_3

176. L-leucine transport via diffusion (extracellular to periplasm)
   L-Leucine [extracellular space] ⇌ L-Leucine [periplasm]
   Genes: k141_1872_2 or k141_2199_1 or k141_2250_3 or k141_379_3

177. Lipoate transport via diffusion (extracellular to periplasm)
   Lipoate [extracellular space] ⇌ Lipoate [periplasm]
   Genes: k141_1872_2 or k141_2199_1 or k141_2250_3

178. L-lysine transport via diffusion (extracellular to periplasm)
   L-Lysine [extracellular space] ⇌ L-Lysine [periplasm]
   Genes: k141_1872_2 or k141_2199_1 or k141_2250_3 or k141_379_3

179. L-Lyxose transport via diffusion (extracellular to periplasm)
   L-Lyxose [extracellular space] ⇌ L-Lyxose [periplasm]
   Genes: k141_1872_2 or k141_2199_1 or k141_2250_3 or k141_379_3

180. L-lactate transport via diffusion (extracellular to periplasm)
   L-Lactate [extracellular space] ⇌ L-Lactate [periplasm]
   Genes: k141_1872_2 or k141_2199_1 or k141_2250_3 or k141_379_3

181. D-Malate transport via diffusion (extracellular to periplasm)
   D-Malate [extracellular space] ⇌ D-Malate [periplasm]
   Genes: k141_1872_2 or k141_2199_1 or k141_2250_3 or k141_379_3

182. Malate transport via diffusion (extracellular to periplasm)
   L-Malate [extracellular space] ⇌ L-Malate [periplasm]
   Genes: k141_1872_2 or k141_2199_1 or k141_2250_3 or k141_379_3

183. Mannose 6-phosphate transport via diffusion (extracellular to periplasm)
   D-Mannose 6-phosphate [extracellular space] ⇌ D-Mannose 6-phosphate [periplasm]
   Genes: k141_1872_2 or k141_2199_1 or k141_2250_3 or k141_379_3

184. 2-O-alpha-mannosyl-D-glycerate transport via diffusion (extracellular to periplasm)
   2(alpha-D-Mannosyl)-D-glycerate [extracellular space] ⇌ 2(alpha-D-Mannosyl)-D-glycerate [periplasm]
   Genes: k141_1872_2 or k141_2199_1 or k141_2250_3 or k141_379_3

185. D-mannose transport via diffusion (extracellular to periplasm)
   D-Mannose [extracellular space] ⇌ D-Mannose [periplasm]
   Genes: k141_1872_2 or k141_2199_1 or k141_2250_3 or k141_379_3

186. Melibiose transport via diffusion (extracellular to periplasm)
   Melibiose [extracellular space] ⇌ Melibiose [periplasm]
   Genes: k141_1872_2 or k141_2199_1 or k141_2250_3 or k141_379_3

187. Methanol transport via diffusion (extracellular to periplasm)
   Methanol [extracellular space] ⇌ Methanol [periplasm]
   Genes: k141_1872_2 or k141_2199_1 or k141_2250_3 (can also be spontaneous)

188. D-methionine transport via diffusion (extracellular to periplasm)
   D-Methionine [extracellular space] ⇌ D-Methionine [periplasm]
   Genes: k141_1872_2 or k141_2199_1 or k141_2250_3 or k141_379_3

189. L-methionine S-oxide diffusion (extracellular)
   L-Methionine Sulfoxide [extracellular space] ⇌ L-Methionine Sulfoxide [periplasm]
   Genes: k141_1872_2 or k141_2199_1 or k141_2250_3 or k141_379_3

190. L-methionine R-oxide diffusion (extracellular)
   L-methionine-R-sulfoxide [extracellular space] ⇌ L-methionine-R-sulfoxide [periplasm]
   Genes: k141_1872_2 or k141_2199_1 or k141_2250_3 or k141_379_3

191. L-methionine transport via diffusion (extracellular to periplasm)
   L-Methionine [extracellular space] ⇌ L-Methionine [periplasm]
   Genes: k141_1872_2 or k141_2199_1 or k141_2250_3 or k141_379_3

192. Magnesium (Mg+2) transport via diffusion (extracellular to periplasm)
   Magnesium [extracellular space] ⇌ Magnesium [periplasm]
   Genes: k141_1872_2 or k141_2199_1 or k141_2250_3 or k141_379_3

193. S-methyl-L-methionine transport via diffusion (extracellular to periplasm)
   S-Methyl-L-methionine [extracellular space] ⇌ S-Methyl-L-methionine [periplasm]
   Genes: k141_1872_2 or k141_2199_1 or k141_2250_3 or k141_379_3

194. Mannitol transport via diffusion (extracellular to periplasm)
   D-Mannitol [extracellular space] ⇌ D-Mannitol [periplasm]
   Genes: k141_1872_2 or k141_2199_1 or k141_2250_3 or k141_379_3

195. Manganese (Mn+2) transport via diffusion (extracellular to periplasm)
   Manganese [extracellular space] ⇌ Manganese [periplasm]
   Genes: k141_1872_2 or k141_2199_1 or k141_2250_3 or k141_379_3

196. Molybdate transport via diffusion (extracellular to periplasm)
   Molybdate [extracellular space] ⇌ Molybdate [periplasm]
   Genes: k141_1872_2 or k141_2199_1 or k141_2250_3 or k141_379_3

197. Methanesulfonate transport via diffusion (extracellular to periplasm)
   Methanesulfonate [extracellular space] ⇌ Methanesulfonate [periplasm]
   Genes: k141_1872_2 or k141_2199_1 or k141_2250_3 or k141_379_3

198. Nitrious oxide transport via diffusion (extracellular to periplasm)
   Nitrous oxide [extracellular space] ⇌ Nitrous oxide [periplasm]
   Genes: k141_1872_2 or k141_2199_1 or k141_2250_3 or k141_379_3

199. Nicotinic acid transport via diffusion (extracellular to periplasm)
   Nicotinate [extracellular space] ⇌ Nicotinate [periplasm]
   Genes: k141_1872_2 or k141_2199_1 or k141_2250_3 or k141_379_3

200. Sodium transport via diffusion (extracellular to periplasm)
   Sodium [extracellular space] ⇌ Sodium [periplasm]
   Genes: k141_1872_2 or k141_2199_1 or k141_2250_3 or k141_379_3

201. Ammonia transport via diffusion (extracellular to periplasm)
   Ammonium [extracellular space] ⇌ Ammonium [periplasm]
   Genes: k141_1872_2 or k141_2199_1 or k141_2250_3 or k141_379_3 (can also be spontaneous)

202. Nickel transport via diffusion (extracellular to periplasm)
   Nickel [extracellular space] ⇌ Nickel [periplasm]
   Genes: k141_1872_2 or k141_2199_1 or k141_2250_3 or k141_379_3

203. NMN transport via diffusion (extracellular to periplasm)
   NMN [extracellular space] ⇌ NMN [periplasm]
   Genes: k141_1872_2 or k141_2199_1 or k141_2250_3 or k141_379_3

204. Nitrite transport via diffusion (extracellular to periplasm)
   Nitrite [extracellular space] ⇌ Nitrite [periplasm]
   Genes: k141_1872_2 or k141_2199_1 or k141_2250_3 or k141_379_3

205. Nitrate transport via diffusion (extracellular to periplasm)
   Nitrate [extracellular space] ⇌ Nitrate [periplasm]
   Genes: k141_1872_2 or k141_2199_1 or k141_2250_3 or k141_379_3

206. Nitric oxide transport via diffusion (extracellular to periplasm)
   Nitric oxide [extracellular space] ⇌ Nitric oxide [periplasm]
   Genes: k141_1872_2 or k141_2199_1 or k141_2250_3 or k141_379_3

207. Superoxide anion transport via diffusion (extracellular to periplasm)
   Superoxide anion [extracellular space] ⇌ Superoxide anion [periplasm]
   Genes: k141_1872_2 or k141_2199_1 or k141_2250_3 or k141_379_3

208. Oxygen transport via diffusion (extracellular to periplasm)
   O2 [extracellular space] ⇌ O2 [periplasm]
   Genes: k141_1872_2 or k141_2199_1 or k141_2250_3 or k141_379_3 (can also be spontaneous)

209. Oxaloacetate transport via diffusion extracellular to periplasm, EC 5.3.2.2
   Oxaloacetate [extracellular space] ⇌ Oxaloacetate [periplasm]
   Genes: k141_1872_2 or k141_2199_1 or k141_2250_3 or k141_379_3

210. Octanoate transport via diffusion (extracellular to periplasm)
   Octanoate (n-C8:0) [extracellular space] ⇌ Octanoate (n-C8:0) [periplasm]
   Genes: k141_1872_2 or k141_2199_1 or k141_2250_3 or k141_379_3

211. Ornithine transport via diffusion (extracellular to periplasm)
   Ornithine [extracellular space] ⇌ Ornithine [periplasm]
   Genes: k141_1872_2 or k141_2199_1 or k141_2250_3 or k141_379_3

212. Orotate transport via diffusion (extracellular to periplasm)
   Orotate [extracellular space] ⇌ Orotate [periplasm]
   Genes: k141_1872_2 or k141_2199_1 or k141_2250_3 or k141_379_3

213. Phenethylacetaldehyde transport via diffusion (extracellular to periplasm)
   Phenylacetaldehyde [extracellular space] ⇌ Phenylacetaldehyde [periplasm]
   Genes: k141_1872_2 or k141_2199_1 or k141_2250_3 or k141_379_3

214. Phenethylamine transport via diffusion (extracellular to periplasm)
   Phenethylamine [extracellular space] ⇌ Phenethylamine [periplasm]
   Genes: k141_1872_2 or k141_2199_1 or k141_2250_3 or k141_379_3

215. Phosphoenolpyruvate transport via diffusion extracellular to periplasm
   Phosphoenolpyruvate [extracellular space] ⇌ Phosphoenolpyruvate [periplasm]
   Genes: k141_1872_2 or k141_2199_1 or k141_379_3

216. L-phenylalanine transport via diffusion (extracellular to periplasm)
   L-Phenylalanine [extracellular space] ⇌ L-Phenylalanine [periplasm]
   Genes: k141_1872_2 or k141_2199_1 or k141_2250_3 or k141_379_3

217. Phosphate transport via diffusion (extracellular to periplasm)
   Phosphate [extracellular space] ⇌ Phosphate [periplasm]
   Genes: k141_1872_2 or k141_2199_1 or k141_2250_3 or k141_379_3

218. Pantothenate transport via diffusion (extracellular to periplasm)
   (R)-Pantothenate [extracellular space] ⇌ (R)-Pantothenate [periplasm]
   Genes: k141_1872_2 or k141_2199_1 or k141_2250_3 or k141_379_3

219. Propanal transport via diffusion (extracellular to periplasm)
   Propanal [extracellular space] ⇌ Propanal [periplasm]
   Genes: k141_1872_2 or k141_2199_1 or k141_2250_3 or k141_379_3

220. Propionate transport via diffusion
   Propionate (n-C3:0) [extracellular space] ⇌ Propionate (n-C3:0) [periplasm]
   Genes: k141_1872_2 or k141_2199_1 or k141_2250_3 or k141_379_3

221. 3-phenylpropionate transport via diffusion (extracellular to periplasm)
   Phenylpropanoate [extracellular space] ⇌ Phenylpropanoate [periplasm]
   Genes: k141_1872_2 or k141_2199_1 or k141_2250_3 or k141_379_3

222. Phosphonate transport via diffusion (extracellular to periplasm)
   Phosphonate [extracellular space] ⇌ Phosphonate [periplasm]
   Genes: k141_1872_2 or k141_2199_1 or k141_2250_3 or k141_379_3

223. L-Prolinylglycine transport via diffusion (extracellular to periplasm)
   L-Prolinylglycine [extracellular space] ⇌ L-Prolinylglycine [periplasm]
   Genes: k141_1872_2 or k141_2199_1 or k141_2250_3 or k141_379_3

224. L-proline transport via diffusion (extracellular to periplasm)
   L-Proline [extracellular space] ⇌ L-Proline [periplasm]
   Genes: k141_1872_2 or k141_2199_1 or k141_2250_3 or k141_379_3

225. Psicoselysine transporter via diffusion (extracellular)
   Psicoselysine [extracellular space] ⇌ Psicoselysine [periplasm]
   Genes: k141_1872_2 or k141_2199_1 or k141_2250_3 or k141_379_3

226. Phospho-L-serine transport via diffusion (extracellular to periplasm)
   O-Phospho-L-serine [extracellular space] ⇌ O-Phospho-L-serine [periplasm]
   Genes: k141_1872_2 or k141_2199_1 or k141_2250_3 or k141_379_3

227. Pseudouridine transport via diffusion (extracellular to periplasm)
   Pseudouridine [extracellular space] ⇌ Pseudouridine [periplasm]
   Genes: k141_1872_2 or k141_2199_1

228. Putrescine transport via diffusion (extracellular to periplasm)
   Putrescine [extracellular space] ⇌ Putrescine [periplasm]
   Genes: k141_1872_2 or k141_2199_1 or k141_2250_3 or k141_379_3

229. Pyridoxamine transport via diffusion (extracellular)
   Pyridoxamine [extracellular space] ⇌ Pyridoxamine [periplasm]
   Genes: k141_1872_2 or k141_2199_1 or k141_2250_3

230. Pyridoxine transport via diffusion (extracellular)
   Pyridoxine [extracellular space] ⇌ Pyridoxine [periplasm]
   Genes: k141_1872_2 or k141_2199_1 or k141_2250_3

231. Pyridoxal transport via diffusion (extracellular)
   Pyridoxal [extracellular space] ⇌ Pyridoxal [periplasm]
   Genes: k141_1872_2 or k141_2199_1 or k141_2250_3

232. Pyruvate transport via diffusion (extracellular to periplasm)
   Pyruvate [extracellular space] ⇌ Pyruvate [periplasm]
   Genes: k141_1872_2 or k141_2199_1 or k141_2250_3 or k141_379_3

233. Quinate transport via diffusion (extracellular to periplasm)
   Quinate [extracellular space] ⇌ Quinate [periplasm]
   Genes: k141_1872_2 or k141_2199_1 or k141_2250_3

234. Ribose 5-phosphate transport via diffusion (extracellular to periplasm)
   Alpha-D-Ribose 5-phosphate [extracellular space] ⇌ Alpha-D-Ribose 5-phosphate [periplasm]
   Genes: k141_1872_2 or k141_2199_1 or k141_2250_3 or k141_379_3

235. Raffinose transport transport via diffusion extracellular to periplasm
   Raffinose [extracellular space] ⇌ Raffinose [periplasm]
   Genes: k141_1872_2 or k141_2199_1

236. Ribose transport via diffusion (extracellular to periplasm)
   D-Ribose [extracellular space] ⇌ D-Ribose [periplasm]
   Genes: k141_1872_2 or k141_2199_1 or k141_2250_3 or k141_379_3

237. L-rhamnose transport via diffusion (extracellular to periplasm)
   L-Rhamnose [extracellular space] ⇌ L-Rhamnose [periplasm]
   Genes: k141_1872_2 or k141_2199_1 or k141_2250_3 or k141_379_3

238. Salmochelin SX via diffusion extracellular to periplasm
   Salmochelin-SX [extracellular space] ⇌ Salmochelin-SX [periplasm]
   Genes: k141_1872_2 or k141_2199_1 or k141_2250_3 or k141_379_3

239. D-sorbitol transport via diffusion (extracellular to periplasm)
   D-Sorbitol [extracellular space] ⇌ D-Sorbitol [periplasm]
   Genes: k141_1872_2 or k141_2199_1 or k141_2250_3 or k141_379_3

240. Selenate transport via diffusion (extracellular to periplasm)
   Selenate [extracellular space] ⇌ Selenate [periplasm]
   Genes: k141_1872_2 or k141_2199_1 or k141_2250_3

241. L-serine transport via diffusion (extracellular to periplasm)
   L-Serine [extracellular space] ⇌ L-Serine [periplasm]
   Genes: k141_1872_2 or k141_2199_1 or k141_2250_3 or k141_379_3

242. Shikimate transport via diffusion (extracellular to periplasm)
   Shikimate [extracellular space] ⇌ Shikimate [periplasm]
   Genes: k141_1872_2 or k141_2199_1 or k141_2250_3 or k141_379_3

243. Selenite transport via diffusion (extracellular to periplasm)
   Selenite [extracellular space] ⇌ Selenite [periplasm]
   Genes: k141_1872_2 or k141_2199_1 or k141_2250_3

244. Sulfite transport via diffusion (extracellular to periplasm)
   Sulfite [extracellular space] ⇌ Sulfite [periplasm]
   Genes: k141_1872_2 or k141_2199_1 or k141_2250_3 or k141_379_3

245. Sulfate transport via diffusion (extracellular to periplasm)
   Sulfate [extracellular space] ⇌ Sulfate [periplasm]
   Genes: k141_1163_6 or k141_1872_2 or k141_2199_1 or k141_2250_3 or k141_379_3

246. Spermidine transport via diffusion (extracellular to periplasm)
   Spermidine [extracellular space] ⇌ Spermidine [periplasm]
   Genes: k141_1872_2 or k141_2199_1 or k141_2250_3 or k141_379_3

247. Succinate transport via diffusion (extracellular to periplasm)
   Succinate [extracellular space] ⇌ Succinate [periplasm]
   Genes: k141_1872_2 or k141_2199_1 or k141_2250_3 or k141_379_3

248. Sucrose transport transport via diffusion (extracellular to periplasm)
   Sucrose [extracellular space] ⇌ Sucrose [periplasm]
   Genes: k141_1872_2 or k141_2199_1 or k141_2250_3 or k141_379_3

249. Sucrose transport via permease
   Sucrose [periplasm] → Sucrose [cytosol]
   Genes: k141_243_2

250. Sulfoaceate transport via diffusion (extracellular to periplasm)
   Sulfoacetate [extracellular space] ⇌ Sulfoacetate [periplasm]
   Genes: k141_1872_2 or k141_2199_1 or k141_2250_3 or k141_379_3

251. D Tagatose transport via diffusion extracellular to periplasm
   D-Tagatose [extracellular space] ⇌ D-Tagatose [periplasm]
   Genes: k141_1872_2 or k141_2199_1 or k141_2250_3 or k141_379_3

252. D-tartrate transport via diffusion (extracellular to periplasm)
   D-tartrate [extracellular space] ⇌ D-tartrate [periplasm]
   Genes: k141_1872_2 or k141_2199_1 or k141_2250_3 or k141_379_3

253. Tartrate transport via diffusion (extracellular to periplasm)
   L-tartrate [extracellular space] ⇌ L-tartrate [periplasm]
   Genes: k141_1872_2 or k141_2199_1 or k141_2250_3 or k141_379_3

254. Taurine transport via diffusion (extracellular to periplasm)
   Taurine [extracellular space] ⇌ Taurine [periplasm]
   Genes: k141_1872_2 or k141_2199_1 or k141_2250_3 or k141_379_3

255. Thiocyanate transport via diffusion (extracellular to periplasm)
   Thiocyanate [extracellular space] ⇌ Thiocyanate [periplasm]
   Genes: k141_1872_2 or k141_2199_1 or k141_2250_3 or k141_379_3

256. Tetrathionate transport via diffusion extracellular to periplasm
   Tetrathionate [extracellular space] ⇌ Tetrathionate [periplasm]
   Genes: k141_1872_2 or k141_2199_1 or k141_2250_3 or k141_379_3

257. Thymidine transport via diffusion (extracellular to periplasm)
   Thymidine [extracellular space] ⇌ Thymidine [periplasm]
   Genes: k141_1872_2 or k141_2199_1 or k141_2250_3 or k141_379_3

258. Thiamine transport via diffusion (extracellular to periplasm)
   Thiamin [extracellular space] ⇌ Thiamin [periplasm]
   Genes: k141_1872_2 or k141_2199_1 or k141_2250_3 or k141_379_3

259. Phospho-L-threonine transport via diffusion (extracellular to periplasm)
   L-Threonine O-3-phosphate [extracellular space] ⇌ L-Threonine O-3-phosphate [periplasm]
   Genes: k141_1872_2 or k141_2199_1 or k141_2250_3 or k141_379_3

260. L-threonine transport via diffusion (extracellular to periplasm)
   L-Threonine [extracellular space] ⇌ L-Threonine [periplasm]
   Genes: k141_1872_2 or k141_2199_1 or k141_2250_3 or k141_379_3

261. Thymine transport via diffusion (extracellular to periplasm)
   Thymine [extracellular space] ⇌ Thymine [periplasm]
   Genes: k141_1872_2 or k141_2199_1 or k141_2250_3 or k141_379_3

262. Trimethylamine N-oxide transport via diffusion (extracellular to periplasm)
   Trimethylamine N-oxide [extracellular space] ⇌ Trimethylamine N-oxide [periplasm]
   Genes: k141_1872_2 or k141_2199_1 or k141_2250_3 or k141_379_3

263. Trimethylamine transport via diffusion (extracellular to periplasm)
   Trimethylamine [extracellular space] ⇌ Trimethylamine [periplasm]
   Genes: k141_1872_2 or k141_2199_1 or k141_2250_3 or k141_379_3

264. Trehalose transport via diffusion (extracellular to periplasm)
   Trehalose [extracellular space] ⇌ Trehalose [periplasm]
   Genes: k141_1872_2 or k141_2199_1 or k141_2250_3 or k141_379_3

265. L-tryptophan transport via diffusion (extracellular to periplasm)
   L-Tryptophan [extracellular space] ⇌ L-Tryptophan [periplasm]
   Genes: k141_1872_2 or k141_2199_1 or k141_2250_3 or k141_379_3

266. Thiosulfate transport via diffusion (extracellular to periplasm)
   Thiosulfate [extracellular space] ⇌ Thiosulfate [periplasm]
   Genes: k141_1872_2 or k141_2199_1 or k141_2250_3 or k141_379_3

267. Tetracycline transport via diffusion (extracellular to periplasm)
   Tetracycline [extracellular space] ⇌ Tetracycline [periplasm]
   Genes: k141_1872_2 or k141_2199_1 or k141_2250_3

268. Tyramine transport via diffusion (extracellular to periplasm)
   Tyramine [extracellular space] ⇌ Tyramine [periplasm]
   Genes: k141_1872_2 or k141_2199_1 or k141_2250_3 or k141_379_3

269. Phopho-L-tyrosine transport via diffusion (extracellular to periplasm)
   Phosphotyrosine [extracellular space] ⇌ Phosphotyrosine [periplasm]
   Genes: k141_1872_2 or k141_2199_1 or k141_2250_3 or k141_379_3

270. L-tyrosine transport via diffusion (extracellular to periplasm)
   L-Tyrosine [extracellular space] ⇌ L-Tyrosine [periplasm]
   Genes: k141_1872_2 or k141_2199_1 or k141_2250_3 or k141_379_3

271. UDP-N-acetyl-D-glucosamine transport via diffusion (extracellular to periplasm)
   UDP-N-acetyl-D-glucosamine [extracellular space] ⇌ UDP-N-acetyl-D-glucosamine [periplasm]
   Genes: k141_1872_2 or k141_2199_1 or k141_2250_3 or k141_379_3

272. UDP-N-acetyl-D-galactosamine transport via diffusion (extracellular to periplasm)
   UDP-N-acetyl-D-galactosamine [extracellular space] ⇌ UDP-N-acetyl-D-galactosamine [periplasm]
   Genes: k141_1872_2 or k141_2199_1 or k141_2250_3 or k141_379_3

273. UDPgalactose transport via diffusion (extracellular to periplasm)
   UDPgalactose [extracellular space] ⇌ UDPgalactose [periplasm]
   Genes: k141_1872_2 or k141_2199_1 or k141_2250_3 or k141_379_3

274. UDP-D-glucuronate transport via diffusion (extracellular to periplasm)
   UDP-D-glucuronate [extracellular space] ⇌ UDP-D-glucuronate [periplasm]
   Genes: k141_1872_2 or k141_2199_1 or k141_2250_3 or k141_379_3

275. UDPglucose transport via diffusion (extracellular to periplasm)
   UDPglucose [extracellular space] ⇌ UDPglucose [periplasm]
   Genes: k141_1872_2 or k141_2199_1 or k141_2250_3 or k141_379_3

276. UMP transport via diffusion (extracellular to periplasm)
   UMP [extracellular space] ⇌ UMP [periplasm]
   Genes: k141_1872_2 or k141_2199_1 or k141_2250_3 or k141_379_3

277. Uric acid transport
   Urate [extracellular space] ⇌ Urate [periplasm]
   Genes: k141_1872_2 or k141_2199_1

278. Uracil transport via diffusion (extracellular to periplasm)
   Uracil [extracellular space] ⇌ Uracil [periplasm]
   Genes: k141_1872_2 or k141_2199_1 or k141_2250_3 or k141_379_3

279. Urea transport via diffusion (extracellular to periplasm)
   Urea [extracellular space] ⇌ Urea [periplasm]
   Genes: k141_1872_2 or k141_2199_1 or k141_2250_3 or k141_379_3

280. L-valine transport via diffusion (extracellular to periplasm)
   L-Valine [extracellular space] ⇌ L-Valine [periplasm]
   Genes: k141_1872_2 or k141_2199_1 or k141_2250_3 or k141_379_3

281. Xanthine transport via diffusion (extracellular to periplasm)
   Xanthine [extracellular space] ⇌ Xanthine [periplasm]
   Genes: k141_1872_2 or k141_2199_1 or k141_2250_3 or k141_379_3

282. XMP transport via diffusion (extracellular to periplasm)
   Xanthosine 5'-phosphate [extracellular space] ⇌ Xanthosine 5'-phosphate [periplasm]
   Genes: k141_1872_2 or k141_2199_1 or k141_2250_3 or k141_379_3

283. Xanthosine transport via diffusion (extracellular to periplasm)
   Xanthosine [extracellular space] ⇌ Xanthosine [periplasm]
   Genes: k141_1872_2 or k141_2199_1 or k141_2250_3 or k141_379_3

284. L-xylulose transport via diffusion (extracellular to periplasm)
   L-Xylulose [extracellular space] ⇌ L-Xylulose [periplasm]
   Genes: k141_1872_2 or k141_2199_1 or k141_2250_3 or k141_379_3

285. D-xylose transport via diffusion (extracellular to periplasm)
   D-Xylose [extracellular space] ⇌ D-Xylose [periplasm]
   Genes: k141_1872_2 or k141_2199_1 or k141_2250_3 or k141_379_3

286. Zinc (Zn+2) transport via diffusion (extracellular to periplasm)
   Zinc [extracellular space] ⇌ Zinc [periplasm]
   Genes: k141_1872_2 or k141_2199_1 or k141_2250_3 or k141_379_3